AGORA2 Escherichia coli O157 H7 str EC4042: Pyrimidine synthesis
Organism: Escherichia coli O157 H7 str EC4042
23 reactions and 16 genes.

1. Carbamoyl-Phosphate Synthase (Glutamine-Hydrolysing) (CBPS), EC 6.3.5.5
   2 ATP + L-glutamine + H2O + Bicarbonate => 2 ADP + Carbamoyl phosphate + L-glutamate + 2 H+ + phosphate  (cytosol)
   Genes: 444449.5.3943_4.peg or 444449.5.3944_1.peg
   Rhea 18636; KEGG R00575; MetaNetX MNXR96485

2. aspartate carbamoyltransferase (ASPCT), EC 2.1.3.2
   L-aspartate + Carbamoyl phosphate => N-Carbamoyl-L-aspartate + H+ + phosphate  (cytosol)
   Genes: 444449.5.3768_5.peg
   Rhea 20016; KEGG R01397; MetaNetX MNXR96080

3. Dihydroorotase (DHORTS), EC 3.5.2.3
   (S)-dihydroorotate + H2O <=> N-Carbamoyl-L-aspartate + H+  (cytosol)
   Genes: 444449.5.4784_6.peg
   Rhea 24299; KEGG R01993; MetaNetX MNXR97428

4. CTP Synthase (Glutamine) (CTPS2), EC 6.3.4.2
   ATP + L-glutamine + H2O + UTP => ADP + CTP + L-glutamate + 2 H+ + phosphate  (cytosol)
   Genes: 444449.5.2141_19.peg
   Rhea 26429; KEGG R00573; MetaNetX MNXR96945

5. dihydoorotic acid dehydrogenase (quinone8) (DHORD2), EC 1.3.5.2
   (S)-dihydroorotate + Ubiquinone-8 => Orotate + Ubiquinol-8  (cytosol)
   Genes: 444449.5.4465_12.peg
   MetaNetX MNXR68704

6. Orotidine-5-phosphate pyrophosphate phosphoribosyltransferase (OROTPT), EC 2.4.2.10
   Orotate + 5-Phospho-alpha-D-ribose 1-diphosphate => Orotidine 5-phosphate + Diphosphate  (cytosol)
   Genes: 444449.5.3072_13.peg
   MetaNetX MNXR69599

7. Orotidine-5-Phosphate Decarboxylase (OMPDC), EC 4.1.1.23
   H+ + Orotidine 5-phosphate => CO2 + UMP  (cytosol)
   Genes: 444449.5.147_14.peg
   Rhea 11599; KEGG R00965; MetaNetX MNXR102190

8. dihydroorotic acid (menaquinone-8) (DHORD5), EC 1.3.5.2
   (S)-dihydroorotate + Menaquinone 8 => Menaquinol 8 + Orotate  (cytosol)
   Genes: 444449.5.4465_12.peg
   MetaNetX MNXR26702

9. Uridine Kinase (ATP:Uridine) (URIK1), EC 2.7.1.213, 2.7.1.48
   ATP + Uridine => ADP + H+ + UMP  (cytosol)
   Genes: ECH74042_RS19785
   KEGG R00964; MetaNetX MNXR105162

10. cytidine kinase (dCTP:Cytidine) (URIK10), EC 2.7.1.48
   Cytidine + dCTP => CMP + dCDP + H+  (cytosol)
   Genes: ECH74042_RS19785
   MetaNetX MNXR73903

11. cytidine kinase (dUTP:Cytidine) (URIK11), EC 2.7.1.48
   Cytidine + dUTP => CMP + dUDP + H+  (cytosol)
   Genes: ECH74042_RS19785
   MetaNetX MNXR73904

12. cytidine kinase (dATP:Cytidine) (URIK12), EC 2.7.1.48
   Cytidine + dATP => CMP + dADP + H+  (cytosol)
   Genes: ECH74042_RS19785
   MetaNetX MNXR59265

13. cytidine kinase (dGTP:Cytidine) (URIK13), EC 2.7.1.48
   Cytidine + dGTP => CMP + dGDP + H+  (cytosol)
   Genes: ECH74042_RS19785
   MetaNetX MNXR73843

14. cytidine kinase (dTTP:Cytidine) (URIK14), EC 2.7.1.48
   Cytidine + dTTP => CMP + dTDP + H+  (cytosol)
   Genes: ECH74042_RS19785
   MetaNetX MNXR73844

15. uridine kinase (GTP:Uridine) (URIK2), EC 2.7.1.48
   GTP + Uridine => GDP + H+ + UMP  (cytosol)
   Genes: ECH74042_RS19785
   KEGG R00968; MetaNetX MNXR105163

16. uridine kinase (ITP:Uridine) (URIK3), EC 2.7.1.48
   ITP(3-) + Uridine => H+ + IDP(3-) + UMP  (cytosol)
   Genes: ECH74042_RS19785
   KEGG R00970; MetaNetX MNXR105164

17. uridine kinase (UTP:Uridine) (URIK4), EC 2.7.1.48
   Uridine + UTP => H+ + UDP + UMP  (cytosol)
   Genes: ECH74042_RS19785
   MetaNetX MNXR73712

18. uridine kinase (dCTP:Uridine) (URIK5), EC 2.7.1.48
   dCTP + Uridine => dCDP + H+ + UMP  (cytosol)
   Genes: ECH74042_RS19785
   MetaNetX MNXR73895

19. uridine kinase (dUTP:Uridine) (URIK6), EC 2.7.1.48
   dUTP + Uridine => dUDP + H+ + UMP  (cytosol)
   Genes: ECH74042_RS19785
   MetaNetX MNXR73896

20. uridine kinase (dATP:Uridine) (URIK7), EC 2.7.1.48
   dATP + Uridine => dADP + H+ + UMP  (cytosol)
   Genes: ECH74042_RS19785
   MetaNetX MNXR59266

21. uridine kinase (dGTP:Uridine) (URIK8), EC 2.7.1.48
   dGTP + Uridine => dGDP + H+ + UMP  (cytosol)
   Genes: ECH74042_RS19785
   MetaNetX MNXR73814

22. uridine kinase (dTTP:Uridine) (URIK9), EC 2.7.1.48
   dTTP + Uridine => dTDP + H+ + UMP  (cytosol)
   Genes: ECH74042_RS19785
   MetaNetX MNXR73845

23. yUMP synthetase (YUMPS), EC 4.2.1.70
   alpha-D-Ribose 5-phosphate + uracil <=> H2O + Pseudouridine 5-phosphate  (cytosol)
   Genes: (ECH74042_RS13885 and ECH74042_RS18190) or (ECH74042_RS24100 and ECH74042_RS16550 and ECH74042_RS07415 and ECH74042_RS18795 and ECH74042_RS03320 and unknown gene)
   MetaNetX MNXR70083

Genes: 444449.5.3768_5.peg, 444449.5.3943_4.peg, 444449.5.3944_1.peg, 444449.5.2141_19.peg, 444449.5.4465_12.peg, 444449.5.4784_6.peg, 444449.5.147_14.peg, 444449.5.3072_13.peg, ECH74042_RS19785, ECH74042_RS13885, ECH74042_RS18190, ECH74042_RS24100, ECH74042_RS16550, ECH74042_RS07415, ECH74042_RS18795, ECH74042_RS03320